Pyruvate metabolism in Salmonella enterica subsp enterica serovar Newport str SL317
Subsystem of AGORA2 Salmonella enterica subsp enterica serovar Newport str SL317, a genome-scale metabolic model of Salmonella enterica subsp enterica serovar Newport str SL317, version 2.01. It holds 34 reactions and 65 genes.

1. S-(2-Hydroxyacyl)glutathione hydrolase
   Water + S-(2-Hydroxyacyl)glutathione <=> 2-Hydroxy carboxylate + Reduced glutathione  (cytosol)
   Genes: WP_000286124.1

2. Lactoylglutathione Lyase, EC 4.4.1.5
   Reduced glutathione + methylglyoxal => (R)-S-lactoylglutathionate(1-)  (cytosol)
   Genes: SNSL317_RS10905 or WP_001237787.1

3. Hydroxyacylglutathione Hydrolase, EC 3.1.2.6
   Water + (R)-S-lactoylglutathionate(1-) => Reduced glutathione + proton + D-lactate  (cytosol)
   Genes: (WP_001052772.1 or SNSL317_RS19345) or WP_000286124.1

4. D-Lactate dehydrogenase irreversible, EC 1.1.2.4, 1.1.2.5
   2 Ferricytochrome c + D-lactate => 2 Ferrocytochrome C + 2 proton + Pyruvate  (cytosol)
   Genes: SNSL317_RS09890 or WP_000095238.1 or SNSL317_RS22595

5. 2-aceto-2-hydroxybutanoate synthase, EC 2.2.1.6
   2-Oxobutanoate + proton + Pyruvate => (S)-2-Aceto-2-hydroxybutanoate + Carbon dioxide  (cytosol)
   Genes: WP_000168439.1

6. acetylenedicarboxylate carboxy-lyase (pyruvate-forming)
   Acetylenedicarboxylate + Water + proton <=> Carbon dioxide + Pyruvate  (cytosol)
   Genes: WP_001173264.1

7. D-Lactate Dehydrogenase, EC 1.1.1.28
   D-lactate + Nicotinamide adenine dinucleotide <=> proton + Nicotinamide adenine dinucleotide - reduced + Pyruvate  (cytosol)
   Genes: (WP_000095238.1 or SNSL317_RS09890 or SNSL317_RS22595) or (SNSL317_RS09890 or WP_000095238.1 or SNSL317_RS22595)

8. pyruvate formate lyase, EC 2.3.1.54
   Coenzyme A + Pyruvate => Acetyl-CoA + Formate  (cytosol)
   Genes: (SNSL317_RS27595 or SNSL317_RS23780 or SNSL317_RS12475 or SNSL317_RS24205) or (SNSL317_RS23785 or SNSL317_RS27600 or SNSL317_RS24195)

9. acetaldehyde dehydrogenase (acetylating), EC 1.2.1.10
   Acetaldehyde + Coenzyme A + Nicotinamide adenine dinucleotide <=> Acetyl-CoA + proton + Nicotinamide adenine dinucleotide - reduced  (cytosol)
   Genes: SNSL317_RS09395 or SNSL317_RS25095 or SNSL317_RS23670

10. Acetyl-CoA:carbon-dioxide ligase (ADP-forming), EC 6.4.1.2
   Acetyl-CoA + Carboxybiotin-carboxyl-carrier protein => Holocarboxylase (biotin covalent bound to Lys residue of apoC) + Malonyl-CoA  (cytosol)
   Genes: SNSL317_RS21700 and SNSL317_RS15025

11. Pyruvate-flavodoxin oxidoreductase (EC 1.2.7.-), EC 1.2.7.1
   Acetyl-CoA + Carbon dioxide + Reduced ferredoxin <=> Coenzyme A + Oxidized ferredoxin + proton + Pyruvate  (cytosol)
   Genes: SNSL317_RS09875

12. pyruvate oxidase, EC 1.2.2.2
   Water + Pyruvate + Ubiquinone-8 => Acetate + Carbon dioxide + Ubiquinol-8  (cytosol)
   Genes: SNSL317_RS24040

13. acetate kinase, EC 2.7.2.1
   Acetate + ATP <=> Acetyl phosphate + ADP  (cytosol)
   Genes: (SNSL317_RS21845 or WP_000120657.1 or WP_000095689.1 or SNSL317_RS12470) or SNSL317_RS12470

14. acylphosphatase (2), EC 3.6.1.7
   Acetyl phosphate + Water => Acetate + proton + hydrogenphosphate  (cytosol)
   Genes: SNSL317_RS27825

15. Pyrophosphate:acetate phosphotransferase
   Acetate + Diphosphate => Acetyl phosphate + hydrogenphosphate  (cytosol)
   Genes: SNSL317_RS20605 or SNSL317_RS16785 or WP_000428751.1 or WP_000855343.1

16. phosphotransacetylase, EC 2.3.1.8
   Acetyl-CoA + hydrogenphosphate <=> Acetyl phosphate + Coenzyme A  (cytosol)
   Genes: SNSL317_RS21840 or WP_000582925.1 or WP_000086692.1

17. pyruvate decarboxylase, EC 4.1.1.1
   proton + Pyruvate => Acetaldehyde + Carbon dioxide  (cytosol)
   Genes: SNSL317_RS21505 or SNSL317_RS21505

18. pyruvate oxidase, EC 1.2.3.3
   proton + O2 + hydrogenphosphate + Pyruvate => Acetyl phosphate + Carbon dioxide + Hydrogen peroxide  (cytosol)
   Genes: WP_000815305.1

19. D-lactate dehydrogenase, EC 1.1.2.4
   D-lactate + Ubiquinone-8 => Pyruvate + Ubiquinol-8  (cytosol)
   Genes: SNSL317_RS09890 or WP_000095238.1 or SNSL317_RS22595

20. L-Citramalyl-CoA hydro-lyase
   (3S)-citramalyl-CoA(5-) <=> Water + itaconyl-CoA(5-)  (cytosol)
   Genes: SNSL317_RS17525

21. aldehyde dehydrogenase (aminoacetaldehyde, nad[c]), EC 1.2.1.3
   Aminoacetaldehyde + Water + Nicotinamide adenine dinucleotide <=> Glycine + 2 proton + Nicotinamide adenine dinucleotide - reduced  (cytosol)
   Genes: WP_000183985.1 or WP_000153505.1 or SNSL317_RS13020

22. (R)-Acetoin racemase
   (R)-Acetoin <=> (S)-Acetoin  (cytosol)
   Genes: SNSL317_RS27425 or WP_000816284.1 or SNSL317_RS19110

23. 2-Oxogluterate synthase, EC 1.2.4.2, 1.8.1.4, 2.3.1.61
   Carbon dioxide + Nicotinamide adenine dinucleotide - reduced + Succinyl-CoA => 2-Oxoglutarate + Coenzyme A + Nicotinamide adenine dinucleotide  (cytosol)
   Genes: SNSL317_RS28555 or SNSL317_RS28550 or WP_000972957.1

24. alcohol dehydrogenase (glycerol), EC 1.1.1.1
   D-Glyceraldehyde + proton + Nicotinamide adenine dinucleotide - reduced <=> Glycerol + Nicotinamide adenine dinucleotide  (cytosol)
   Genes: SNSL317_RS23670 or WP_000864928.1 or WP_000152557.1 or SNSL317_RS10275 or SNSL317_RS09395 or SNSL317_RS16685

25. 2-Hydroxyethylenedicarboxylate hydro-lyase
   enol-Oxaloacetate <=> Acetylenedicarboxylate + Water  (cytosol)
   Genes: WP_001173264.1

26. Lactaldehyde Dehydrogenase, EC 1.2.1.22
   Water + (S)-lactaldehyde + Nicotinamide adenine dinucleotide => 2 proton + L-lactate + Nicotinamide adenine dinucleotide - reduced  (cytosol)
   Genes: SNSL317_RS18180 or SNSL317_RS27250

27. S lactate acetaldehyde lyase formate forming
   L-lactate => Acetaldehyde + Formate  (cytosol)
   Genes: SNSL317_RS16290

28. L-Lactate dehydrogenase, irreversible
   2 Ferricytochrome c + L-lactate => 2 Ferrocytochrome C + 2 proton + Pyruvate  (cytosol)
   Genes: SNSL317_RS18110

29. L-Lactate dehydrogenase (ubiquinone), EC 1.1.2.3
   L-lactate + Ubiquinone-8 => Pyruvate + Ubiquinol-8  (cytosol)
   Genes: SNSL317_RS18110

30. L-Lactate dehydrogenase (menaquinone), EC 1.1.2.3
   L-lactate + Menaquinone 8 => Menaquinol 8 + Pyruvate  (cytosol)
   Genes: SNSL317_RS18110

31. Lactaldehyde reductase (glycolaldehyde)
   glycolaldehyde + proton + Nicotinamide adenine dinucleotide - reduced <=> 1,2-Ethanediol + Nicotinamide adenine dinucleotide  (cytosol)
   Genes: WP_000009256.1 or WP_000013570.1 or SNSL317_RS13755

32. Malic Enzyme (NADP), EC 1.1.1.40
   L-malate + Nicotinamide adenine dinucleotide phosphate => Carbon dioxide + Nicotinamide adenine dinucleotide phosphate - reduced + Pyruvate  (cytosol)
   Genes: WP_000344299.1 or SNSL317_RS25060

33. Methylglyoxal Synthase, EC 4.2.3.3
   Dihydroxyacetone phosphate => methylglyoxal + hydrogenphosphate  (cytosol)
   Genes: SNSL317_RS27795 or WP_000424187.1

34. phosphoenolpyruvate carboxylase, EC 4.1.1.31
   Carbon dioxide + Water + Phosphoenolpyruvate => proton + Oxaloacetate + hydrogenphosphate  (cytosol)
   Genes: WP_001005548.1 or SNSL317_RS27620

Genes: WP_000286124.1, SNSL317_RS17525, WP_000183985.1, WP_000153505.1, SNSL317_RS13020, SNSL317_RS09395, SNSL317_RS25095, SNSL317_RS23670, SNSL317_RS21700, SNSL317_RS15025, WP_000168439.1, SNSL317_RS21845, WP_000120657.1, WP_000095689.1, SNSL317_RS12470, WP_001173264.1, SNSL317_RS27425, WP_000816284.1, SNSL317_RS19110, SNSL317_RS27825, SNSL317_RS28555, SNSL317_RS28550, WP_000972957.1, WP_000864928.1, WP_000152557.1, SNSL317_RS10275, SNSL317_RS16685, SNSL317_RS09890, WP_000095238.1, SNSL317_RS22595, WP_001052772.1, SNSL317_RS19345, SNSL317_RS16290, SNSL317_RS18180, SNSL317_RS27250, WP_000009256.1, WP_000013570.1, SNSL317_RS13755, SNSL317_RS10905, WP_001237787.1, SNSL317_RS18110, WP_000344299.1, SNSL317_RS25060, SNSL317_RS27795, WP_000424187.1, SNSL317_RS27595, SNSL317_RS23780, SNSL317_RS12475, SNSL317_RS24205, SNSL317_RS23785, SNSL317_RS27600, SNSL317_RS24195, SNSL317_RS09875, SNSL317_RS24040, WP_001005548.1, SNSL317_RS27620, SNSL317_RS20605, SNSL317_RS16785, WP_000428751.1, WP_000855343.1, SNSL317_RS21840, WP_000582925.1, WP_000086692.1, SNSL317_RS21505, WP_000815305.1